ModelinRefCondition_acg5sa_c (bgoli/cbmpy-dev): Terpenoid backbone biosynthesis
Organism: an organism or community that the file does not name
3 reactions.
The model file names no subsystems; reactions are grouped by the subsystem or pathway that their identifiers have in BiGG, VMH, KEGG or MetaCyc, so a group may be only a fragment of its pathway.

reaction | equation | compartment | EC | gene rule | PMID
2C-methyl-D-erythritol 2,4 cyclodiphosphate dehydratase | NADPH + 2-C-methyl-D-erythritol 2,4-cyclodiphosphate -> H2O + NADP+ + 1-hydroxy-2-methyl-2-(E)-butenyl 4-diphosphate | cytosol | - | - | -
1-hydroxy-2-methyl-2-(E)-butenyl 4-diphosphate reductase (ipdp) | H+ + NADPH + 1-hydroxy-2-methyl-2-(E)-butenyl 4-diphosphate -> H2O + NADP+ + Isopentenyl diphosphate | cytosol | 1.17.1.2 | - | -
1-hydroxy-2-methyl-2-(E)-butenyl 4-diphosphate reductase (dmpp) | H+ + NADPH + 1-hydroxy-2-methyl-2-(E)-butenyl 4-diphosphate -> H2O + NADP+ + Dimethylallyl diphosphate | cytosol | 1.17.1.2 | - | -